SRR9220006.asm1 (Gibbons-Lab/2021_microbiome_course_data): Aromatic Compound degradation
Organism: an organism or community that the file does not name
5 reactions and 3 genes.
The model file names no subsystems; reactions are grouped by the subsystem or pathway that their identifiers have in BiGG, VMH, KEGG or MetaCyc, so a group may be only a fragment of its pathway.

- Benzyl alcohol + NAD+ ⇌ Benzaldehyde + H+ + NADH in the cytosol. Benzyl alcohol dehydrogenase (EC 1.1.1.1, 1.1.1.21, 1.1.1.90), encoded by k141_31_378.
- Benzaldehyde + H2O + NAD+ ⇌ Benzoate + 2 H+ + NADH in the cytosol. Benzaldehyde dehydrogenase (EC 1.2.1.28, 1.2.1.29), no gene assigned.
- Benzoate + 4 H+ + Succinyl-CoA ⇌ Benzoyl-CoA + Succinate in the cytosol. Succinyl:benzoate CoA transferase, no gene assigned.
- CoA + 4 H+ + O-Succinylbenzoyl-CoA ⇌ Benzoyl-CoA + Succinyl-CoA in the cytosol. Benzoylsuccinyl-CoA thiolase, no gene assigned.
- (Hydroxymethylphenyl)succinyl-CoA + NAD+ ⇌ H+ + NADH + O-Succinylbenzoyl-CoA in the cytosol. 2-[hydroxy(phenyl)methyl]-succinyl-CoA dehydrogenase, encoded by k141_22_139 and k141_27_172.

Genes: k141_31_378, k141_22_139, k141_27_172